One subsystem of blankName (saracardoso/Metabolic_Models), a genome-scale metabolic model of Homo sapiens: 169 reactions and 205 genes (part 1 of 2).

- H+ + leukotriene C4 → 5-L-gamma-glutamyl + LTD4 in the extracellular. MAR01084 (EC 2.3.2.2), encoded by GGT5 or GGT1 or GGTLC2 or GGT7 or GGT2P or GGTLC1 or GGT6. PMID 6122208. MetaNetX MNXR113275. Closed in the default model.
- H2O + LTD4 → glycine + leukotriene E4 in the extracellular. MAR01085 (EC 3.4.13.19), encoded by DPEP1 or DPEP3 or DPEP2. PMID 3563417, 6293969. KEGG R05055; MetaNetX MNXR109294. Closed in the default model.
- CoA + H+ + N-acetyl-LTE4 ⇌ acetyl-CoA + leukotriene E4 in the cytosol. MAR01088 (EC 2.3.1.-), encoded by ZDHHC6 or HHAT or LPCAT2 or NAT14 or SH3GLB1 or ZDHHC8 or PNPLA3 or NAA10 or PORCN or ZDHHC15 or PLA2G15 or ZDHHC2 or YKT6 or NAT9 or NAA40 or LPCAT3 or NAA50 or NAA60 or LPGAT1 or MBOAT7 or PLAAT2 or NAT10 or ZDHHC4 or ESCO1 or MBOAT2 or NAT8 or LIPT1 or LPCAT1 or ZDHHC7 or ZDHHC5 or ZDHHC1 or ZDHHC12 or ZDHHC3 or ZDHHC19 or NAT16 or ZDHHC16 or ESCO2 or MBOAT1 or LCLAT1 or NAA20 or ZDHHC24 or ZDHHC14 or ZDHHC21 or LPCAT4 or ZDHHC13 or ZDHHC22 or MBOAT4 or ZDHHC20 or DGAT2L6 or ZDHHC23 or SATL1 or ZDHHC17 or ZDHHC9 or ZDHHC11 or GLYATL3 or ZDHHC18 or ZDHHC11B or NAA80. PMID 9870464, 9755286, 10833489, 9526099. MetaNetX MNXR103657.
- H+ + leukotriene E4 → 11-trans-LTE4 in the cytosol. MAR01087, no gene assigned.
- CoA + H+ + N-acetyl-LTE4 ⇌ acetyl-CoA + leukotriene E4 in the nucleus. MAR01091 (EC 2.3.1.-), encoded by ZDHHC6 or HHAT or LPCAT2 or NAT14 or SH3GLB1 or ZDHHC8 or PNPLA3 or NAA10 or PORCN or ZDHHC15 or PLA2G15 or ZDHHC2 or YKT6 or NAT9 or NAA40 or LPCAT3 or NAA50 or NAA60 or LPGAT1 or MBOAT7 or PLAAT2 or NAT10 or ZDHHC4 or ESCO1 or MBOAT2 or NAT8 or LIPT1 or LPCAT1 or ZDHHC7 or ZDHHC5 or ZDHHC1 or ZDHHC12 or ZDHHC3 or ZDHHC19 or NAT16 or ZDHHC16 or ESCO2 or MBOAT1 or LCLAT1 or NAA20 or ZDHHC24 or ZDHHC14 or ZDHHC21 or LPCAT4 or ZDHHC13 or ZDHHC22 or MBOAT4 or ZDHHC20 or DGAT2L6 or ZDHHC23 or SATL1 or ZDHHC17 or ZDHHC9 or ZDHHC11 or GLYATL3 or ZDHHC18 or ZDHHC11B or NAA80. PMID 9870464, 9755286, 10833489, 9526099. MetaNetX MNXR103657.
- 5,6-epoxytetraene + H2O + NADP+ ⇌ H+ + leukotriene A4 + NADPH + O2 in the cytosol. MAR01093 (EC 1.13.11.31, 1.13.11.34), encoded by ALOX5 or ALOX12. PMID 10224163, 9870464, 11323741. MetaNetX MNXR103781.
- H2O + leukotriene A4 → leukotriene B4 in the cytosol. MAR01080 (EC 3.3.2.6, 3.4.11.6), encoded by LTA4H or RNPEP. PMID 6490615, 2995393. Rhea 22325, 22324; KEGG R03057; MetaNetX MNXR107919. Closed in the default model.
- leukotriene B4 + NAD+ → 12-keto-LTB4 + H+ + NADH in the cytosol. MAR01100 (EC 1.1.1.184), encoded by DHRS4 or CBR1 or CBR3. PMID 9862787, 11368003, 9799565. KEGG R03863; MetaNetX MNXR103764, MNXR108484.
- 12-keto-LTB4 + H+ + NADPH + O2 → 12-oxo-20-hydroxy-LTB4 + H2O + NADP+ in the cytosol. MAR01107 (EC 1.14.13.30), encoded by CYP4F11 or CYP4F22 or CYP4F2 or CYP4F8 or CYP4F3. PMID 9799565, 9862787, 11368003. MetaNetX MNXR103772.
- 12-oxo-20-hydroxy-LTB4 + H+ + NADPH + O2 → 12-oxo-20-dihydroxy-LTB4 + H2O + NADP+ in the cytosol. MAR01109 (EC 1.14.13.30), encoded by CYP4F11 or CYP4F22 or CYP4F2 or CYP4F8 or CYP4F3. PMID 9799565, 9862787, 11368003. MetaNetX MNXR103773.
- 12-oxo-20-dihydroxy-LTB4 + H+ + NADPH + O2 → 12-oxo-20-trihydroxy-LTB4 + H2O + NADP+ in the cytosol. MAR01111 (EC 1.14.13.30), encoded by CYP4F11 or CYP4F22 or CYP4F2 or CYP4F8 or CYP4F3. PMID 9799565, 9862787, 11368003. MetaNetX MNXR103774.
- 12-oxo-20-carboxy-LTB4 + H+ + H2O ⇌ 12-oxo-20-trihydroxy-LTB4 in the cytosol. MAR01114, no gene assigned. PMID 9799565, 9862787, 11368003. MetaNetX MNXR103776.
- 12,20-dioxo-LTB4 + H2O ⇌ 12-oxo-20-dihydroxy-LTB4 in the cytosol. MAR01113, no gene assigned. PMID 9799565, 9862787, 11368003. MetaNetX MNXR103775.
- 12-keto-LTB4 + GSH ⇌ 12-oxo-c-LTB3 in the cytosol. MAR01119 (EC 2.5.1.18), encoded by MGST1 or GSTO2 or GSTP1 or MGST2 or GSTT2 or GSTZ1 or GSTT2B or GSTM1 or GSTM5 or GSTM3 or MGST3 or PTGES or GSTO1 or HPGDS or GSTM4 or GSTA4 or GSTA3 or GSTA5 or GSTK1 or GSTM2 or GSTA1 or GSTA2. PMID 8244977. MetaNetX MNXR103551.
- 10,11-dihydro-12R-hydroxy-LTC4 + NADP+ ⇌ 12-oxo-c-LTB3 + H+ + NADPH in the cytosol. MAR01123 (EC 1.1.1.184), encoded by DHRS4 or CBR1 or CBR3. PMID 8244977. MetaNetX MNXR103552.
- 12-keto-LTB4 + H+ + NADH → 10,11-dihydro-12-oxo-LTB4 + NAD+ in the cytosol. MAR01228 (EC 1.3.1.-), encoded by PTGR1 or HSD17B12 or TECRL. PMID 9862787, 8244977. MetaNetX MNXR103897.
- 10,11-dihydro-12-oxo-LTB4 + H+ + NADPH → 10,11-dihydro-LTB4 + NADP+ in the cytosol. MAR01231 (EC 1.1.1.184), encoded by DHRS4 or CBR1 or CBR3. PMID 9862787, 8244977. MetaNetX MNXR103900.
- 10,11-dihydro-LTB4 + H+ + NADPH + O2 → 20-OH-10,11-dihydro-LTB4 + H2O + NADP+ in the cytosol. MAR01234 (EC 1.14.13.30), encoded by CYP4F11 or CYP4F22 or CYP4F2 or CYP4F8 or CYP4F3. PMID 9862787, 8244977. MetaNetX MNXR103902. Closed in the default model.
- 20-OH-10,11-dihydro-LTB4 + H+ + NADPH + O2 → 10,11-dihydro-20-dihydroxy-LTB4 + H2O + NADP+ in the cytosol. MAR01236 (EC 1.14.13.30), encoded by CYP4F11 or CYP4F22 or CYP4F2 or CYP4F8 or CYP4F3. PMID 9862787, 8244977. MetaNetX MNXR103904.
- 10,11-dihydro-20-dihydroxy-LTB4 + H+ + NADPH + O2 → 10,11-dihydro-20-trihydroxy-LTB4 + H2O + NADP+ in the cytosol. MAR01238 (EC 1.14.13.30), encoded by CYP4F11 or CYP4F22 or CYP4F2 or CYP4F8 or CYP4F3. PMID 9862787, 8244977. MetaNetX MNXR103903.
- 10,11-dihydro-20-trihydroxy-LTB4 ⇌ 20-COOH-10,11-dihydro-LTB4 + H+ + H2O in the cytosol. MAR01241, no gene assigned. MetaNetX MNXR103905.
- 20-COOH-10,11-dihydro-LTB4 + NADP+ → 20-COOH-LTB4 + H+ + NADPH in the cytosol. MAR01244 (EC 1.1.1.184), encoded by DHRS4 or CBR1 or CBR3. PMID 9862787, 8847485. MetaNetX MNXR103987. Closed in the default model.
- 20-COOH-LTB4 + 2 H+ + NADH ⇌ 20-oxo-LTB4 + H2O + NAD+ in the cytosol. MAR01132 (EC 1.2.1.3), encoded by ALDH3A2 or ALDH2 or ALDH1B1 or ALDH9A1 or ALDH7A1. PMID 9799565, 9862787, 11368003. MetaNetX MNXR103766.
- 20-OH-LTB4 + NAD+ ⇌ 20-oxo-LTB4 + H+ + NADH in the cytosol. MAR01129 (EC 1.1.1.1), encoded by ADHFE1 or ADH6 or ADH1A or ADH7 or ADH1B or ADH5 or ADH4 or ADH1C. PMID 9862787, 11368003, 9799565. MetaNetX MNXR103765.
- 20-COOH-LTB4 + ATP + CoA → 20-CoA-20-oxo-LTB4 + AMP + PPi in the cytosol. MAR01248 (EC 6.2.1.3), encoded by ACSL4 or ACSBG1 or ACSL3 or ACSBG2 or SLC27A2 or ACSL1 or ACSL6 or ACSL5 or MEIKIN. PMID 9784915. MetaNetX MNXR103965. Closed in the default model.
- 10,11-dihydro-LTB4-CoA + AMP + PPi ⇌ 10,11-dihydro-LTB4 + ATP + CoA in the cytosol. MAR01263 (EC 6.2.1.3), encoded by ACSL4 or ACSBG1 or ACSL3 or ACSBG2 or SLC27A2 or ACSL1 or ACSL6 or ACSL5 or MEIKIN. PMID 9784915. MetaNetX MNXR103910.
- H+ + leukotriene B4 + NADPH + O2 → 20-OH-LTB4 + H2O + NADP+ in the cytosol. MAR01126 (EC 1.14.13.30), encoded by CYP4F11 or CYP4F22 or CYP4F2 or CYP4F8 or CYP4F3. KEGG R03866; MetaNetX MNXR108486.
- 20-OH-LTB4 + H+ + NADPH + O2 → 20-dihydroxy-LTB4 + H2O + NADP+ in the cytosol. MAR01137 (EC 1.14.13.30), encoded by CYP4F11 or CYP4F22 or CYP4F2 or CYP4F8 or CYP4F3. PMID 9799565, 9862787, 11368003. KEGG R03866; MetaNetX MNXR103768.
- 20-dihydroxy-LTB4 + H+ + NADPH + O2 → 20-trihydroxy-LTB4 + H2O + NADP+ in the cytosol. MAR01139 (EC 1.14.13.30), encoded by CYP4F11 or CYP4F22 or CYP4F2 or CYP4F8 or CYP4F3. PMID 9799565, 9862787, 11368003. MetaNetX MNXR103769.
- GSH + leukotriene A4 → leukotriene C4 in the cytosol. MAR01081 (EC 4.4.1.20), encoded by LTC4S. PMID 8052639, 7937884. Rhea 17619, 17617; KEGG R03059; MetaNetX MNXR101248.
- H2O + leukotriene C4 → glutamate + LTD4 in the cytosol. MAR04796 (EC 2.3.2.2), encoded by GGT5 or GGT1 or GGTLC2 or GGT7 or GGT2P or GGT6 or GGTLC3. PMID 1968061. KEGG R09875; MetaNetX MNXR100134, MNXR108487. Closed in the default model.
- H2O + leukotriene A4 → 12-epi-LTB4 in the cytosol. MAR01092, no gene assigned.
- H+ + leukotriene A4 + NADPH + O2 → 5,6-epoxytetraene + H2O + NADP+ in the nucleus. MAR01096 (EC 1.13.11.31, 1.13.11.34), encoded by ALOX5 or ALOX12. PMID 10224163, 9870464, 11323741. MetaNetX MNXR103781.
- 13,14-dihydro-15-oxo-lipoxin A4 + NADP+ ⇌ 15-oxo-lipoxin A4 + H+ + NADPH in the cytosol. MAR01098 (EC 1.1.1.-), encoded by HSD17B14 or HSD3B7 or DHRS2 or HTATIP2 or RDH10 or MDH1B or RDH12 or CBR4 or CTBP1 or RDH13 or BDH2 or HSD11B1L or SDR9C7 or SDR16C5 or HSD11B2 or SDR42E2 or SDR42E1 or WWOX or AKR1C1 or ADH5 or AKR1B10 or HSD17B11 or AKR1C4 or HSD17B8 or AKR1B15 or RDH14. PMID 10837478. MetaNetX MNXR103587.
- 15-oxo-lipoxin A4 + H+ + NADH ⇌ lipoxin A4 + NAD+ in the cytosol. MAR01097 (EC 1.1.1.141), encoded by HPGD.
- 13,14-dihydro-15-oxo-lipoxin A4 + H+ + NADPH ⇌ 13,14-dihydro-lipoxin A4 + NADP+ in the cytosol. MAR01099 (EC 1.1.1.141), encoded by HPGD.
- leukotriene B4 + NAD+ → 12-keto-LTB4 + H+ + NADH in the mitochondria. MAR01101 (EC 1.1.1.184), encoded by DHRS4 or CBR1 or CBR3. PMID 9862787, 11368003, 9799565. KEGG R03863; MetaNetX MNXR103764, MNXR108484. Closed in the default model.
- 12-keto-LTB4 + GSH ⇌ 12-oxo-c-LTB3 in the mitochondria. MAR01120 (EC 2.5.1.18), encoded by MGST1 or GSTO2 or GSTP1 or MGST2 or GSTT2 or GSTZ1 or GSTT2B or GSTM1 or GSTM5 or GSTM3 or MGST3 or PTGES or GSTO1 or HPGDS or GSTM4 or GSTA4 or GSTA3 or GSTA5 or GSTK1 or GSTM2 or GSTA1 or GSTA2. PMID 8244977. MetaNetX MNXR103551.
- 10,11-dihydro-12R-hydroxy-LTC4 + NADP+ ⇌ 12-oxo-c-LTB3 + H+ + NADPH in the mitochondria. MAR01124 (EC 1.1.1.184), encoded by DHRS4 or CBR1 or CBR3. PMID 8244977. MetaNetX MNXR103552.
- 12-keto-LTB4 + H+ + NADH → 10,11-dihydro-12-oxo-LTB4 + NAD+ in the mitochondria. MAR01229 (EC 1.3.1.-), encoded by PTGR1 or HSD17B12 or TECRL. PMID 9862787, 8244977. MetaNetX MNXR103898. Closed in the default model.
- 10,11-dihydro-12-oxo-LTB4 + H+ + NADPH → 10,11-dihydro-LTB4 + NADP+ in the mitochondria. MAR01232 (EC 1.1.1.184), encoded by DHRS4 or CBR1 or CBR3. PMID 9862787, 8244977. MetaNetX MNXR103901. Closed in the default model.
- leukotriene B4 + NADP+ → 12-keto-LTB4 + H+ + NADPH in the mitochondria. MAR01102 (EC 1.1.1.184), encoded by DHRS4 or CBR1 or CBR3. PMID 7929234, 1326548. KEGG R03864; MetaNetX MNXR103916, MNXR108485.
- leukotriene B4 + NAD+ → 12-keto-LTB4 + H+ + NADH in the endoplasmic reticulum. MAR01103 (EC 1.1.1.184), encoded by DHRS4 or CBR1 or CBR3. PMID 9862787, 11368003, 9799565. KEGG R03863; MetaNetX MNXR103764, MNXR108484.
- 12-keto-LTB4 + H+ + NADPH + O2 → 12-oxo-20-hydroxy-LTB4 + H2O + NADP+ in the endoplasmic reticulum. MAR01108 (EC 1.14.13.30), encoded by CYP4F11 or CYP4F22 or CYP4F2 or CYP4F8 or CYP4F3. PMID 9799565, 9862787, 11368003. MetaNetX MNXR103772.
- 12-oxo-20-hydroxy-LTB4 + H+ + NADPH + O2 → 12-oxo-20-dihydroxy-LTB4 + H2O + NADP+ in the endoplasmic reticulum. MAR01110 (EC 1.14.13.30), encoded by CYP4F11 or CYP4F22 or CYP4F2 or CYP4F8 or CYP4F3. PMID 9799565, 9862787, 11368003. MetaNetX MNXR103773.
- 12-oxo-20-dihydroxy-LTB4 + H+ + NADPH + O2 → 12-oxo-20-trihydroxy-LTB4 + H2O + NADP+ in the endoplasmic reticulum. MAR01112 (EC 1.14.13.30), encoded by CYP4F11 or CYP4F22 or CYP4F2 or CYP4F8 or CYP4F3. PMID 9799565, 9862787, 11368003. MetaNetX MNXR103774.
- 12-oxo-20-carboxy-LTB4 + H+ + H2O ⇌ 12-oxo-20-trihydroxy-LTB4 in the endoplasmic reticulum. MAR01115, no gene assigned. PMID 9799565, 9862787, 11368003.
- 12-keto-LTB4 + GSH ⇌ 12-oxo-c-LTB3 in the endoplasmic reticulum. MAR01121 (EC 2.5.1.18), encoded by MGST1 or GSTO2 or GSTP1 or MGST2 or GSTT2 or GSTZ1 or GSTT2B or GSTM1 or GSTM5 or GSTM3 or MGST3 or PTGES or GSTO1 or HPGDS or GSTM4 or GSTA4 or GSTA3 or GSTA5 or GSTK1 or GSTM2 or GSTA1 or GSTA2. PMID 8244977. MetaNetX MNXR103551.
- leukotriene B4 + NADP+ → 12-keto-LTB4 + H+ + NADPH in the peroxisome. MAR01105 (EC 1.1.1.184), encoded by DHRS4 or CBR1 or CBR3. PMID 7929234, 1326548. KEGG R03864; MetaNetX MNXR103916, MNXR108485.
- 12-keto-LTB4 + GSH ⇌ 12-oxo-c-LTB3 in the peroxisome. MAR01122 (EC 2.5.1.18), encoded by MGST1 or GSTO2 or GSTP1 or MGST2 or GSTT2 or GSTZ1 or GSTT2B or GSTM1 or GSTM5 or GSTM3 or MGST3 or PTGES or GSTO1 or HPGDS or GSTM4 or GSTA4 or GSTA3 or GSTA5 or GSTK1 or GSTM2 or GSTA1 or GSTA2. PMID 8244977. MetaNetX MNXR103551.
- 10,11-dihydro-12R-hydroxy-LTC4 + NADP+ ⇌ 12-oxo-c-LTB3 + H+ + NADPH in the peroxisome. MAR01125 (EC 1.1.1.184), encoded by DHRS4 or CBR1 or CBR3. PMID 8244977. MetaNetX MNXR103552.
- 12-keto-LTB4 + H+ + NADH → 10,11-dihydro-12-oxo-LTB4 + NAD+ in the peroxisome. MAR01230 (EC 1.3.1.-), encoded by PTGR1 or HSD17B12 or TECRL. PMID 9862787, 8244977. MetaNetX MNXR103898.
- 10,11-dihydro-12-oxo-LTB4 + H+ + NADPH → 10,11-dihydro-LTB4 + NADP+ in the peroxisome. MAR01233 (EC 1.1.1.184), encoded by DHRS4 or CBR1 or CBR3. PMID 9862787, 8244977. MetaNetX MNXR103901. Closed in the default model.
- 10,11-dihydro-12-epi-LTB4 + NADP+ ⇌ 10,11-dihydro-12-oxo-LTB4 + H+ + NADPH in the peroxisome. MAR01282 (EC 1.1.1.184), encoded by DHRS4 or CBR1 or CBR3.
- leukotriene B4 + NAD+ → 12-keto-LTB4 + H+ + NADH in the peroxisome. MAR01106 (EC 1.1.1.184), encoded by DHRS4 or CBR1 or CBR3. PMID 9862787, 11368003, 9799565. KEGG R03863; MetaNetX MNXR103764, MNXR108484. Closed in the default model.
- 12-oxo-10,11-dihydro-20-COOH-LTB4 + NADP+ ⇌ 12-oxo-20-carboxy-LTB4 + H+ + NADPH in the cytosol. MAR01116 (EC 1.1.1.184), encoded by DHRS4 or CBR1 or CBR3. PMID 8244977, 9862787. MetaNetX MNXR103986.
- 12-oxo-10,11-dihydro-20-COOH-LTB4 + NADP+ ⇌ 12-oxo-20-carboxy-LTB4 + H+ + NADPH in the endoplasmic reticulum. MAR01117 (EC 1.1.1.184), encoded by DHRS4 or CBR1 or CBR3. PMID 8244977, 9862787. MetaNetX MNXR103986.
- H+ + leukotriene B4 + NADPH + O2 → 20-OH-LTB4 + H2O + NADP+ in the mitochondria. MAR01127 (EC 1.14.13.30), encoded by CYP4F11 or CYP4F22 or CYP4F2 or CYP4F8 or CYP4F3. KEGG R03866; MetaNetX MNXR108486. Closed in the default model.
- 20-OH-LTB4 + NAD+ → 20-oxo-LTB4 + H+ + NADH in the mitochondria. MAR01130 (EC 1.1.1.1), encoded by ADHFE1 or ADH6 or ADH1A or ADH7 or ADH1B or ADH5 or ADH4 or ADH1C. PMID 9862787, 11368003, 9799565. MetaNetX MNXR103765. Closed in the default model.
- H+ + leukotriene B4 + NADPH + O2 → 20-OH-LTB4 + H2O + NADP+ in the endoplasmic reticulum. MAR01128 (EC 1.14.13.30), encoded by CYP4F11 or CYP4F22 or CYP4F2 or CYP4F8 or CYP4F3. KEGG R03866; MetaNetX MNXR108486. Closed in the default model.
- 20-OH-LTB4 + NAD+ → 20-oxo-LTB4 + H+ + NADH in the endoplasmic reticulum. MAR01131 (EC 1.1.1.1), encoded by ADHFE1 or ADH6 or ADH1A or ADH7 or ADH1B or ADH5 or ADH4 or ADH1C. PMID 9862787, 11368003, 9799565. MetaNetX MNXR103765. Closed in the default model.
- 20-OH-LTB4 + H+ + NADPH + O2 → 20-dihydroxy-LTB4 + H2O + NADP+ in the endoplasmic reticulum. MAR01138 (EC 1.14.13.30), encoded by CYP4F11 or CYP4F22 or CYP4F2 or CYP4F8 or CYP4F3. PMID 9799565, 9862787, 11368003. KEGG R03866; MetaNetX MNXR103768. Closed in the default model.
- 20-dihydroxy-LTB4 → 20-oxo-LTB4 + H2O in the endoplasmic reticulum. MAR01136, no gene assigned. PMID 9799565, 9862787, 11368003. MetaNetX MNXR103771. Closed in the default model.
- 20-dihydroxy-LTB4 + H+ + NADPH + O2 → 20-trihydroxy-LTB4 + H2O + NADP+ in the endoplasmic reticulum. MAR01140 (EC 1.14.13.30), encoded by CYP4F11 or CYP4F22 or CYP4F2 or CYP4F8 or CYP4F3. PMID 9799565, 9862787, 11368003. MetaNetX MNXR103769. Closed in the default model.
- 20-COOH-LTB4 + 2 H+ + NADH → 20-oxo-LTB4 + H2O + NAD+ in the endoplasmic reticulum. MAR01134 (EC 1.2.1.3), encoded by ALDH3A2 or ALDH2 or ALDH1B1 or ALDH9A1 or ALDH7A1. PMID 9799565, 9862787, 11368003. MetaNetX MNXR103766. Closed in the default model.
- 20-COOH-LTB4 + H+ + H2O → 20-trihydroxy-LTB4 in the endoplasmic reticulum. MAR01142, no gene assigned. PMID 9799565, 9862787, 11368003. MetaNetX MNXR103770. Closed in the default model.
- 5-oxo-6-trans-LTB4 + H+ + NADPH ⇌ 6-trans-LTB4 + NADP+ in the cytosol. MAR01146 (EC 1.1.1.184), encoded by DHRS4 or CBR1 or CBR3. PMID 9694844. MetaNetX MNXR103868.
- 5-oxo-6-trans-LTB4 + H+ + NADPH ⇌ 6-trans-LTB4 + NADP+ in the mitochondria. MAR01147 (EC 1.1.1.184), encoded by DHRS4 or CBR1 or CBR3. PMID 9694844. MetaNetX MNXR103869.
- 5-oxo-6-trans-LTB4 + H+ + NADPH ⇌ 6-trans-LTB4 + NADP+ in the peroxisome. MAR01148 (EC 1.1.1.184), encoded by DHRS4 or CBR1 or CBR3. PMID 9694844. MetaNetX MNXR103869.
- 5-oxo-6-trans-LTB4 + H+ + NADPH ⇌ 6,7-dihydro-5-oxo-LTB4 + NADP+ in the cytosol. MAR01149, encoded by CYP3A43 or CYP2D6 or CYP3A5 or CYP2C18 or CYP2E1 or CYP2J2 or CYP19A1 or CYP1B1 or CYP2C9 or CYP2C8 or CYP1A1 or CYP1A2 or CYP4B1 or CYP2U1 or CYP3A4 or CYP3A7 or CYP2S1 or CYP4F11 or CYP4Z1 or CYP4F12 or CYP4X1 or CYP4F8 or CYP2B6 or CYP2F1 or CYP2A13 or CYP2A7 or CYP2A6 or CYP3A7-CYP3A51P. MetaNetX MNXR103870.
- 6,7-dihydro-5-oxo-LTB4 + H+ + NADPH ⇌ 6,7-dihydro-LTB4 + NADP+ in the cytosol. MAR01153 (EC 1.14.14.1), encoded by CYP3A43 or CYP2D6 or CYP3A5 or CYP2C18 or CYP2E1 or CYP2J2 or CYP19A1 or CYP1B1 or CYP2C9 or CYP2C8 or CYP1A1 or CYP1A2 or CYP4B1 or CYP2U1 or CYP3A4 or CYP3A7 or CYP2C19 or CYP2S1 or CYP4F11 or CYP4Z1 or CYP4F12 or CYP4X1 or CYP4F8 or CYP2B6 or CYP2F1 or CYP2A13 or CYP2A7 or CYP2A6 or CYP3A7-CYP3A51P. PMID 9694844. MetaNetX MNXR103871.
- 5-oxo-12(R)-hydroxy-eicosa-(8E,10E,14Z)-trienoyl-CoA + AMP + PPi ⇌ 6,7-dihydro-5-oxo-LTB4 + ATP + CoA in the cytosol. MAR01157 (EC 6.2.1.3), encoded by ACSL4 or ACSBG1 or ACSL3 or ACSBG2 or SLC27A2 or ACSL1 or ACSL6 or ACSL5 or MEIKIN. PMID 9784915. MetaNetX MNXR103873.
- 5-oxo-6-trans-LTB4 + H+ + NADPH ⇌ 6,7-dihydro-5-oxo-LTB4 + NADP+ in the mitochondria. MAR01150, encoded by CYP3A43 or CYP2D6 or CYP3A5 or CYP2C18 or CYP2E1 or CYP2J2 or CYP19A1 or CYP1B1 or CYP2C9 or CYP2C8 or CYP1A1 or CYP1A2 or CYP4B1 or CYP2U1 or CYP3A4 or CYP3A7 or CYP2S1 or CYP4F11 or CYP4Z1 or CYP4F12 or CYP4X1 or CYP4F8 or CYP2B6 or CYP2F1 or CYP2A13 or CYP2A7 or CYP2A6 or CYP3A7-CYP3A51P. MetaNetX MNXR103870.
- 6,7-dihydro-5-oxo-LTB4 + H+ + NADPH ⇌ 6,7-dihydro-LTB4 + NADP+ in the mitochondria. MAR01154 (EC 1.14.14.1), encoded by CYP3A43 or CYP2D6 or CYP3A5 or CYP2C18 or CYP2E1 or CYP2J2 or CYP19A1 or CYP1B1 or CYP2C9 or CYP2C8 or CYP1A1 or CYP1A2 or CYP4B1 or CYP2U1 or CYP3A4 or CYP3A7 or CYP2C19 or CYP2S1 or CYP4F11 or CYP4Z1 or CYP4F12 or CYP4X1 or CYP4F8 or CYP2B6 or CYP2F1 or CYP2A13 or CYP2A7 or CYP2A6 or CYP3A7-CYP3A51P. PMID 9694844.
- 5-oxo-6-trans-LTB4 + H+ + NADPH ⇌ 6,7-dihydro-5-oxo-LTB4 + NADP+ in the endoplasmic reticulum. MAR01151, encoded by CYP3A43 or CYP2D6 or CYP3A5 or CYP2C18 or CYP2E1 or CYP2J2 or CYP19A1 or CYP1B1 or CYP2C9 or CYP2C8 or CYP1A1 or CYP1A2 or CYP4B1 or CYP2U1 or CYP3A4 or CYP3A7 or CYP2S1 or CYP4F11 or CYP4Z1 or CYP4F12 or CYP4X1 or CYP4F8 or CYP2B6 or CYP2F1 or CYP2A13 or CYP2A7 or CYP2A6 or CYP3A7-CYP3A51P. MetaNetX MNXR103870.
- 6,7-dihydro-5-oxo-LTB4 + H+ + NADPH ⇌ 6,7-dihydro-LTB4 + NADP+ in the endoplasmic reticulum. MAR01155 (EC 1.14.14.1), encoded by CYP3A43 or CYP2D6 or CYP3A5 or CYP2C18 or CYP2E1 or CYP2J2 or CYP19A1 or CYP1B1 or CYP2C9 or CYP2C8 or CYP1A1 or CYP1A2 or CYP4B1 or CYP2U1 or CYP3A4 or CYP3A7 or CYP2C19 or CYP2S1 or CYP4F11 or CYP4Z1 or CYP4F12 or CYP4X1 or CYP4F8 or CYP2B6 or CYP2F1 or CYP2A13 or CYP2A7 or CYP2A6 or CYP3A7-CYP3A51P. PMID 9694844. MetaNetX MNXR103871.
- 5-oxo-12(R)-hydroxy-eicosa-(8E,10E,14Z)-trienoyl-CoA + AMP + PPi ⇌ 6,7-dihydro-5-oxo-LTB4 + ATP + CoA in the endoplasmic reticulum. MAR01159 (EC 6.2.1.3), encoded by ACSL4 or ACSBG1 or ACSL3 or ACSBG2 or SLC27A2 or ACSL1 or ACSL6 or ACSL5 or MEIKIN. PMID 9784915. MetaNetX MNXR103874.
- 5-oxo-6-trans-LTB4 + H+ + NADPH ⇌ 6,7-dihydro-5-oxo-LTB4 + NADP+ in the peroxisome. MAR01152, encoded by CYP3A43 or CYP2D6 or CYP3A5 or CYP2C18 or CYP2E1 or CYP2J2 or CYP19A1 or CYP1B1 or CYP2C9 or CYP2C8 or CYP1A1 or CYP1A2 or CYP4B1 or CYP2U1 or CYP3A4 or CYP3A7 or CYP2S1 or CYP4F11 or CYP4Z1 or CYP4F12 or CYP4X1 or CYP4F8 or CYP2B6 or CYP2F1 or CYP2A13 or CYP2A7 or CYP2A6 or CYP3A7-CYP3A51P. MetaNetX MNXR103870.
- 6,7-dihydro-5-oxo-LTB4 + H+ + NADPH ⇌ 6,7-dihydro-LTB4 + NADP+ in the peroxisome. MAR01156 (EC 1.14.14.1), encoded by CYP3A43 or CYP2D6 or CYP3A5 or CYP2C18 or CYP2E1 or CYP2J2 or CYP19A1 or CYP1B1 or CYP2C9 or CYP2C8 or CYP1A1 or CYP1A2 or CYP4B1 or CYP2U1 or CYP3A4 or CYP3A7 or CYP2C19 or CYP2S1 or CYP4F11 or CYP4Z1 or CYP4F12 or CYP4X1 or CYP4F8 or CYP2B6 or CYP2F1 or CYP2A13 or CYP2A7 or CYP2A6 or CYP3A7-CYP3A51P. PMID 9694844.
- 5-oxo-12(R)-hydroxy-eicosa-(8E,10E,14Z)-trienoyl-CoA + AMP + PPi → 6,7-dihydro-5-oxo-LTB4 + ATP + CoA in the mitochondria. MAR01158 (EC 6.2.1.3), encoded by ACSL4 or ACSBG1 or ACSL3 or ACSBG2 or SLC27A2 or ACSL1 or ACSL6 or ACSL5 or MEIKIN. PMID 9784915. MetaNetX MNXR103874. Closed in the default model.
- 5-oxo-12(R)-hydroxy-eicosa-(8E,10E,14Z)-trienoyl-CoA + AMP + PPi → 6,7-dihydro-5-oxo-LTB4 + ATP + CoA in the peroxisome. MAR01160 (EC 6.2.1.3), encoded by ACSL4 or ACSBG1 or ACSL3 or ACSBG2 or SLC27A2 or ACSL1 or ACSL6 or ACSL5 or MEIKIN. PMID 9784915. MetaNetX MNXR103874. Closed in the default model.

Subsystem: Leukotriene metabolism